Plant polysaccharide degradation in Bifidobacterium breve MCC 1128
Subsystem of AGORA2 Bifidobacterium breve MCC 1128, a genome-scale metabolic model of Bifidobacterium breve MCC 1128, version 2.01. It holds 11 reactions and 6 genes.

reaction | equation | compartment | EC | gene rule | PMID
CELLTTR_DEG: Cellotetraose degradation | Cellotetrose + 3 H2O -> 4 D-glucose | cytosol | - | - | -
GALASE_GALe: Beta-galactosidase (galactan), assumed extracellular | Galactan (ECMDB21653) + 4 H2O -> 4 D-Galactose | extracellular space | - | - | -
KESTOASEe: Beta-2-1 fructan degradation, extracellular | 2 H2O + Kestose (2 fru, 1 glc inulin-type fructo-oligosaccharide) -> 2 D-Fructose + D-glucose | extracellular space | 3.2.1.65 | - | -
KESTOPTASEe: Beta-2-1 fructan degradation, extracellular | 4 H2O + Kestopentaose (4 fru, 1 glc inulin-type fructo-oligosaccharide) -> 4 D-Fructose + D-glucose | extracellular space | 3.2.1.65 | - | -
KESTOTTRASEe: Beta-2-1 fructan degradation, extracellular | 3 H2O + Kestotetraose (3 fru, 1 glc inulin-type fructo-oligosaccharide) -> 3 D-Fructose + D-glucose | extracellular space | 3.2.1.65 | - | -
STYSGH: a-galactosidase (stachyose) | H2O + Stachyose <-> D-Galactose + Raffinose | cytosol | 3.2.1.22 | BBM1128_RS02805 or BBM1128_RS00205 | -
RAFGH: Raffinose galactohydrolase | H2O + Raffinose -> D-Galactose + Sucrose | cytosol | 3.2.1.22 | BBM1128_RS00205 or BBM1128_RS02805 | -
SUCR: sucrose hydrolyzing enzyme | H2O + Sucrose -> D-Fructose + D-glucose | cytosol | 3.2.1.26 | BBM1128_RS10480 or BBM1128_RS00180 | -
RAFH: raffinose hydrolyzing enzyme | H2O + Raffinose -> D-Fructose + Melibiose | cytosol | 3.2.1.26 | BBM1128_RS00710 or BBM1128_RS00645 | -
GALS3: a-galactosidase (melibiose) | H2O + Melibiose -> D-Galactose + D-glucose | cytosol | 3.2.1.22 | BBM1128_RS02805 or BBM1128_RS00205 | -
XYLOTTR_DEG: Xylotetraose degradation | 4 H2O + Xylooligosaccharide, xylotetraose -> 4 aldehydo-D-xylose | cytosol | - | - | -